One subsystem of GCF_009876345.1 (pascalaldo/bigg_models_data), a genome-scale metabolic model of an organism or community that the file does not name: 3 reactions and 3 genes.
The model file names no subsystems; reactions are grouped by the subsystem or pathway that their identifiers have in BiGG, VMH, KEGG or MetaCyc, so a group may be only a fragment of its pathway.

- D-Glyceraldehyde + H+ + NADPH <=> Glycerol + NADP+ in the cytosol. Alcohol dehydrogenase  glycerol  NADP (EC 1.1.1.2, 1.1.1.21, 1.1.1.372, 1.1.1.72), encoded by CLOINNGCF_009876345_00100.
- ATP + Dihydroxyacetone => ADP + Dihydroxyacetone phosphate + H+ in the cytosol. Dihydroxyacetone kinase (EC 2.7.1.29), encoded by CLOINNGCF_009876345_16605.
- D-Glyceraldehyde + H2O + NAD+ => (R)-Glycerate + 2 H+ + NADH in the cytosol. D-Glyceraldehyde dehydrogenase (EC 1.2.1.3), encoded by CLOINNGCF_009876345_19730.

Subsystem: Glycerolipid metabolism